A KEGG organism pathway
Organism: Escherichia coli DH1 (Prokaryotes > Bacteria > Enterobacteria > Escherichia)
Projected from a reference pathway through KEGG orthologs, so not all of it need apply to this organism.

Reaction sequence 1 (genes listed for only part of it)
1) Pyruvate => (R)-2-Methylmalate. Reaction R07399. No gene is listed for this step.
2) (R)-2-Methylmalate <=> 2-Methylmaleate. (R)-2-Methylmalate <=> 2-Methylmaleate + H2O (R03896, EC 4.2.1.35). Catalysed by 3-isopropylmalate/(R)-2-methylmalate dehydratase large subunit: EcDH1_3526; 3-isopropylmalate/(R)-2-methylmalate dehydratase small subunit: EcDH1_3527.
3) 2-Methylmaleate <=> D-erythro-3-Methylmalate. 2-Methylmaleate + H2O <=> D-erythro-3-Methylmalate (R03898, EC 4.2.1.35). Catalysed by 3-isopropylmalate/(R)-2-methylmalate dehydratase large subunit: EcDH1_3526; 3-isopropylmalate/(R)-2-methylmalate dehydratase small subunit: EcDH1_3527.
4) D-erythro-3-Methylmalate <=> 2-Oxobutanoate. 2-Oxobutanoate + CO2 + NADH + H+ <=> D-erythro-3-Methylmalate + NAD+ (R00994, EC 1.1.1.85). Catalysed by 3-isopropylmalate dehydrogenase: EcDH1_3525.

Further reactions
* Pyruvate => (S)-2-Acetolactate. (S)-2-Acetolactate + CO2 <=> 2 Pyruvate (R00226, EC 2.2.1.6). Catalysed by acetolactate synthase I/II/III large subunit: EcDH1_0032, EcDH1_3522; acetolactate synthase I/III small subunit: EcDH1_0033, EcDH1_3521; acetolactate synthase II small subunit: EcDH1_4207.
* Itaconate <=> Itaconyl-CoA. ATP + Itaconate + CoA <=> ADP + Orthophosphate + Itaconyl-CoA (R02404, EC 6.2.1.5). Catalysed by succinyl-CoA synthetase alpha subunit: EcDH1_2907; succinyl-CoA synthetase beta subunit: EcDH1_2908.

The pathway described above: C5-Branched dibasic acid metabolism - Escherichia coli DH1
KEGG pathway edh00660
Class: Metabolism > Carbohydrate metabolism
